Cardiolipin Biosynthesis CL(i-14:0/i-17:0/a-15:0/a-17:0)[rac] (SMP0521955, PW549898)

Organism: Mus musculus
Category: Metabolite Pathway / Metabolic
Propagated by homology from PW477059

Summary
Cardiolipin (CL) is an important component of the inner mitochondrial membrane where it constitutes about 20% of the total lipid composition. It is essential for the optimal function of numerous enzymes that are involved in mitochondrial energy metabolism (Wikipedia). Cardiolipin biosynthesis occurs mainly in the mitochondria, but there also exists an alternative synthesis route for CDP-diacylglycerol that takes place in the endoplasmic reticulum. This second route may supplement this pathway. All membrane-localized enzymes are coloured dark green in the image. First, dihydroxyacetone phosphate (or glycerone phosphate) from glycolysis is used by the cytosolic enzyme glycerol-3-phosphate dehydrogenase [NAD(+)] to synthesize sn-glycerol 3-phosphate. Second, the mitochondrial outer membrane enzyme glycerol-3-phosphate acyltransferase esterifies an acyl-group to the sn-1 position of sn-glycerol 3-phosphate to form 1-acyl-sn-glycerol 3-phosphate (lysophosphatidic acid or LPA). Third, the enzyme 1-acyl-sn-glycerol-3-phosphate acyltransferase converts LPA into phosphatidic acid (PA or 1,2-diacyl-sn-glycerol 3-phosphate) by esterifying an acyl-group to the sn-2 position of the glycerol backbone. PA is then transferred to the inner mitochondrial membrane to continue cardiolipin synthesis. Fourth, magnesium-dependent phosphatidate cytidylyltransferase catalyzes the conversion of PA into CDP-diacylglycerol. Fifth, CDP-diacylglycerol--glycerol-3-phosphate 3-phosphatidyltransferase synthesizes phosphatidylglycerophosphate (PGP). Sixth, phosphatidylglycerophosphatase and protein-tyrosine phosphatase dephosphorylates PGP to form phosphatidylglycerol (PG). Last, cardiolipin synthase catalyzes the synthesis of cardiolipin by transferring a phosphatidyl group from a second CDP-diacylglycerol to PG. It requires a divalent metal cation cofactor.

Reactions among these elements
1. Dihydroxyacetone phosphate + NADH => Glycerol 3-phosphate + NAD; catalyst: Glycerol-3-phosphate dehydrogenase [NAD(+)], cytoplasmic (Gpd1)
2. Isotetradecanoyl-CoA + Glycerol 3-phosphate => Coenzyme A + LysoPA(i-14:0/0:0); catalyst: Glycerol-3-phosphate acyltransferase
3. LysoPA(i-14:0/0:0) + Isoheptadecanoyl-CoA => PA(i-14:0/i-17:0) + Coenzyme A; catalyst: 1-Acyl-sn-glycerol-3-phosphate acyltransferase epsilon
4. Cytidine triphosphate + PA(i-14:0/i-17:0) => Pyrophosphate + CDP-DG(i-14:0/i-17:0); catalyst: Phosphatidate cytidylyltransferase 2
5. CDP-DG(i-14:0/i-17:0) + Glycerol 3-phosphate => PGP(i-14:0/i-17:0) + Cytidine monophosphate; catalyst: CDP-diacylglycerol--glycerol-3-phosphate 3-phosphatidyltransferase, mitochondrial

Proteins
Glycerol-3-phosphate dehydrogenase [NAD(+)], cytoplasmic (Gpd1, P13707); Glycerol-3-phosphate dehydrogenase [NAD(+)], cytoplasmic (Gpd1, Q5DTS5); 1-Acyl-sn-glycerol-3-phosphate acyltransferase epsilon (Agpat5, Q9D1E8); 1-acyl-sn-glycerol-3-phosphate acyltransferase epsilon (Agpat5, Q8CGN6); Phosphatidate cytidylyltransferase 2 (Cds2, Q99L43); Phosphatidate cytidylyltransferase 2 (Cds2, Q6NSU1); CDP-diacylglycerol--glycerol-3-phosphate 3-phosphatidyltransferase, mitochondrial (Pgs1, Q8BHF7); CDP-diacylglycerol--glycerol-3-phosphate 3-phosphatidyltransferase, mitochondrial (Pgs1, Q8R4R7); Phosphatidylglycerophosphatase and protein-tyrosine phosphatase 1 (Ptpmt1, Q66GT5); Phosphatidylglycerophosphatase and protein-tyrosine phosphatase 1 (Ptpmt1, Q9D622); Glycerol-3-phosphate acyltransferase; Cardiolipin synthase

Genes in the diagram
Gpam, Crls1

Metabolites
CDP-DG(a-15:0/a-17:0); CDP-DG(i-14:0/i-17:0); Coenzyme A; Cytidine monophosphate; Cytidine triphosphate; Dihydroxyacetone phosphate; Glycerol 3-phosphate; Hydrogen Ion; Isoheptadecanoyl-CoA; Isotetradecanoyl-CoA; LysoPA(i-14:0/0:0); NAD; NADH; PA(i-14:0/i-17:0); PG(16:0/16:0); PGP(i-14:0/i-17:0); Phosphate; Pyrophosphate; Water

References
PMID 3027100, PMID 3755721, PMID 3015943, PMID 1721057, PMID 16682971, PMID 16141072